gaz_fluxes_update (AzizBenA/iABA974_SoF1_GEM): Methionine Metabolism
Organism: an organism or community that the file does not name
14 reactions and 15 genes.
The model file names no subsystems; reactions are grouped by the subsystem or pathway that their identifiers have in BiGG, VMH, KEGG or MetaCyc, so a group may be only a fragment of its pathway.

- Acetyl-CoA + L-Homoserine → O Acetyl L homoserine + CoA in the cytosol. Homoserine O trans acetylase (EC 2.3.1.31), encoded by AAFOLC_01595 or AAFOLC_15335 or (AAFOLC_01590 and AAFOLC_01595).
- O Acetyl L homoserine + Hydrogen sulfide → Acetate + H+ + L-Homocysteine in the cytosol. O acetylhomoserine  thiol  lyase (EC 2.5.1.49), encoded by AAFOLC_15335.
- S-Adenosyl-L-homocysteine + H2O ⇌ Adenosine + L-Homocysteine in the cytosol. Adenosylhomocysteinase (EC 3.3.1.1), encoded by AAFOLC_05865.
- S-Adenosyl-L-methionine + L-Homocysteine → S-Adenosyl-L-homocysteine + H+ + L-Methionine in the cytosol. Homocysteine S-methyltransferase (EC 2.1.1.10), encoded by AAFOLC_02750.
- ATP + H2O + L-Methionine → S-Adenosyl-L-methionine + Phosphate + Diphosphate in the cytosol. Methionine adenosyltransferase (EC 2.5.1.6), encoded by AAFOLC_03235.
- Hydrogen peroxide + L-Methionine → H2O + L-Methionine Sulfoxide in the cytosol. Methionine oxidation (spontaneous), spontaneous (no gene).
- L-Methionine Sulfoxide + Reduced thioredoxin → H2O + L-Methionine + Oxidized thioredoxin in the cytosol. L-methionine-S-oxide reductase (EC 1.8.4.13, 1.8.4.14), encoded by AAFOLC_05110 or AAFOLC_06860 or AAFOLC_18240 or AAFOLC_19600 or (AAFOLC_05110 and AAFOLC_19600) or (AAFOLC_06860 and AAFOLC_19600) or (AAFOLC_18240 and AAFOLC_19600).
- Hydrogen peroxide + L-Methionine → H2O + L-methionine-R-sulfoxide in the cytosol. Methionine oxidation 2 (spontaneous), spontaneous (no gene).
- L-methionine-R-sulfoxide + Reduced thioredoxin → H2O + L-Methionine + Oxidized thioredoxin in the cytosol. L-methionine-R-sulfoxide reductase (EC 1.8.4.14), encoded by AAFOLC_05110 or AAFOLC_06860 or AAFOLC_18240 or AAFOLC_21450 or (AAFOLC_05110 and AAFOLC_19600) or (AAFOLC_06860 and AAFOLC_19600) or (AAFOLC_06860 and AAFOLC_21450) or (AAFOLC_18240 and AAFOLC_19600) or (AAFOLC_18240 and AAFOLC_21450).
- L-Homocysteine + 5 Methyltetrahydropteroyltri L glutamate C25H36N8O12 ⇌ Tetrahydropteroyltri L glutamate C24H34N8O12 + L-Methionine in the cytosol. MS_1, encoded by AAFOLC_15865.
- 5-Methyltetrahydrofolate + L-Homocysteine → H+ + L-Methionine + 5,6,7,8-Tetrahydrofolate in the cytosol. Methionine synthase (EC 2.1.1.13), encoded by AAFOLC_05695.
- Hydrogen sulfide + O-Succinyl-L-homoserine ⇌ H+ + L-Homocysteine + Succinate in the cytosol. O-succinylhomoserine lyase (H2S) (EC 2.5.1.-, 2.5.1.48), encoded by AAFOLC_15335 or AAFOLC_21195.
- L-Cysteine + O-Succinyl-L-homoserine → L-Cystathionine + H+ + Succinate in the cytosol. O-succinylhomoserine lyase (L-cysteine) (EC 2.5.1.48), encoded by AAFOLC_15335.
- L-Cystathionine + H2O → L-Homocysteine + Ammonium + Pyruvate in the cytosol. Cystathionine b-lyase (EC 4.4.1.8), encoded by AAFOLC_12980.